Ralstonia solanacearum GMI1000 iRP1476 (SysBioInra/RBApy): L idionate degradation
Organism: Ralstonia pseudosolanacearum GMI1000
3 reactions and 3 genes.

1. 5 dehydro D gluconate reductase (5DGLCNR), EC 1.1.1.69
   5 Dehydro D gluconate + proton H + Nicotinamide adenine dinucleotide phosphate reduced ⇌ D_Gluconate + NADP+  (cytoplasm)
   Genes: (RSc1763) or (RSp0947)

2. L indonate 5 dehydrogenase NADP (IDOND2), EC 1.1.1.264
   5 Dehydro D gluconate + Nicotinamide adenine dinucleotide phosphate reduced + proton H → NADP+ + L_Idonate  (cytoplasm)
   Genes: RSp0948

3. L idonate 5 dehydrogenase (IDOND), EC 1.1.1.264
   Nicotinamide adenine dinucleotide reduced + proton H + 5 Dehydro D gluconate → L_Idonate + NAD+  (cytoplasm)
   Genes: RSp0948